Carbon metabolism - Burkholderia lata
KEGG pathway bur01200
Organism: Burkholderia lata (Prokaryotes > Bacteria > Betaproteobacteria > Burkholderia)
Genes are placed on KEGG's reference pathway by orthology. The organism may not use every step.
Class: Pathway map

## Pentose phosphate pathway (Pentose phosphate cycle) (module M00004, complete in this genome)
1. beta-D-Glucose 6-phosphate => D-Glucono-1,5-lactone 6-phosphate. beta-D-Glucose 6-phosphate + NADP+ <=> D-Glucono-1,5-lactone 6-phosphate + NADPH + H+ (R02736, EC 1.1.1.363, 1.1.1.49). Catalysed by glucose-6-phosphate 1-dehydrogenase: Bcep18194_A4070, Bcep18194_B0242. Alternatively: beta-D-Glucose 6-phosphate + NAD+ <=> D-Glucono-1,5-lactone 6-phosphate + NADH + H+ (R10907, EC 1.1.1.363). Catalysed by glucose-6-phosphate 1-dehydrogenase: Bcep18194_A4070, Bcep18194_B0242.
2. D-Glucono-1,5-lactone 6-phosphate => 6-Phospho-D-gluconate. D-Glucono-1,5-lactone 6-phosphate + H2O <=> 6-Phospho-D-gluconate (R02035, EC 3.1.1.31). Catalysed by 6-phosphogluconolactonase: Bcep18194_A4069; 6-phosphogluconolactonase: Bcep18194_A5499, Bcep18194_A5664.
3. 6-Phospho-D-gluconate => D-Ribulose 5-phosphate. 6-Phospho-D-gluconate + NADP+ <=> D-Ribulose 5-phosphate + CO2 + NADPH + H+ (R01528, EC 1.1.1.44). Catalysed by 6-phosphogluconate dehydrogenase: Bcep18194_B2181. Alternatively: 6-Phospho-D-gluconate + NAD+ <=> D-Ribulose 5-phosphate + CO2 + NADH + H+ (R10221, EC 1.1.1.343). Catalysed by 6-phosphogluconate dehydrogenase: Bcep18194_B2181.
4. D-Ribulose 5-phosphate <=> D-Xylulose 5-phosphate (R01529, EC 5.1.3.1). Catalysed by ribulose-phosphate 3-epimerase: Bcep18194_A3623.
5. From the product of step 3: D-Ribulose 5-phosphate <=> D-Ribose 5-phosphate. D-Ribose 5-phosphate <=> D-Ribulose 5-phosphate (R01056, EC 5.3.1.6). Catalysed by ribose 5-phosphate isomerase A: Bcep18194_A4691.
6. D-Ribose 5-phosphate + D-Xylulose 5-phosphate <=> Sedoheptulose 7-phosphate + D-Glyceraldehyde 3-phosphate. Sedoheptulose 7-phosphate + D-Glyceraldehyde 3-phosphate <=> D-Ribose 5-phosphate + D-Xylulose 5-phosphate (R01641, EC 2.2.1.1). Catalysed by transketolase: Bcep18194_A3722.
7. Sedoheptulose 7-phosphate + D-Glyceraldehyde 3-phosphate <=> D-Erythrose 4-phosphate + D-Fructose 6-phosphate (R08575, EC 2.2.1.2). Catalysed by transaldolase: Bcep18194_A5677.
8. D-Erythrose 4-phosphate + D-Xylulose 5-phosphate <=> D-Fructose 6-phosphate + D-Glyceraldehyde 3-phosphate. D-Fructose 6-phosphate + D-Glyceraldehyde 3-phosphate <=> D-Erythrose 4-phosphate + D-Xylulose 5-phosphate (R01067, EC 2.2.1.1). Catalysed by transketolase: Bcep18194_A3722.
9. D-Fructose 6-phosphate <=> alpha-D-Glucose 6-phosphate. alpha-D-Glucose 6-phosphate <=> D-Fructose 6-phosphate (R13199, EC 5.3.1.9). Catalysed by glucose-6-phosphate isomerase: Bcep18194_A5218.
10. alpha-D-Glucose 6-phosphate <=> beta-D-Glucose 6-phosphate (R02739, EC 5.3.1.9). Catalysed by glucose-6-phosphate isomerase: Bcep18194_A5218.

## Citrate cycle (TCA cycle, Krebs cycle) (module M00009, complete in this genome)
1. Acetyl-CoA + Oxaloacetate <=> Citrate. Citrate + CoA <=> Acetyl-CoA + H2O + Oxaloacetate (R00351, EC 2.3.3.1, 2.3.3.5). Catalysed by citrate synthase: Bcep18194_B1148, Bcep18194_B2147; 2-methylcitrate synthase: Bcep18194_B0142.
2. Citrate => Isocitrate. Citrate <=> cis-Aconitate + H2O (R01325, EC 4.2.1.3). Catalysed by aconitate hydratase: Bcep18194_B2158; aconitate hydratase 2 / 2-methylisocitrate dehydratase: Bcep18194_B1125. Then: Isocitrate <=> cis-Aconitate + H2O (R01900, EC 4.2.1.3). Catalysed by aconitate hydratase: Bcep18194_B2158; aconitate hydratase 2 / 2-methylisocitrate dehydratase: Bcep18194_B1125. Alternatively: Citrate <=> Isocitrate (R01324, EC 4.2.1.3). Catalysed by aconitate hydratase: Bcep18194_B2158; aconitate hydratase 2 / 2-methylisocitrate dehydratase: Bcep18194_B1125.
3. Isocitrate => 2-Oxoglutarate. Isocitrate + NADP+ <=> Oxalosuccinate + NADPH + H+ (R01899, EC 1.1.1.42). Catalysed by isocitrate dehydrogenase: Bcep18194_A5855, Bcep18194_A5856. Then: Oxalosuccinate <=> 2-Oxoglutarate + CO2 (R00268, EC 1.1.1.42). Catalysed by isocitrate dehydrogenase: Bcep18194_A5855, Bcep18194_A5856. Alternatively: Isocitrate + NADP+ <=> 2-Oxoglutarate + CO2 + NADPH + H+ (R00267, EC 1.1.1.42). Catalysed by isocitrate dehydrogenase: Bcep18194_A5855, Bcep18194_A5856.
4. 2-Oxoglutarate + Enzyme N6-(lipoyl)lysine => [Dihydrolipoyllysine-residue succinyltransferase] S-succinyldihydrolipoyllysine. 2-Oxoglutarate + Thiamin diphosphate <=> 3-Carboxy-1-hydroxypropyl-ThPP + CO2 (R00621, EC 1.2.4.2). Catalysed by 2-oxoglutarate dehydrogenase E1 component: Bcep18194_A4649. Then: 3-Carboxy-1-hydroxypropyl-ThPP + Enzyme N6-(lipoyl)lysine <=> [Dihydrolipoyllysine-residue succinyltransferase] S-succinyldihydrolipoyllysine + Thiamin diphosphate (R03316, EC 1.2.4.2). Catalysed by 2-oxoglutarate dehydrogenase E1 component: Bcep18194_A4649. Alternatively: 2-Oxoglutarate + Enzyme N6-(lipoyl)lysine <=> [Dihydrolipoyllysine-residue succinyltransferase] S-succinyldihydrolipoyllysine + CO2 (R01700, EC 1.2.4.2). Catalysed by 2-oxoglutarate dehydrogenase E1 component: Bcep18194_A4649.
5. [Dihydrolipoyllysine-residue succinyltransferase] S-succinyldihydrolipoyllysine => Succinyl-CoA + Enzyme N6-(dihydrolipoyl)lysine. Succinyl-CoA + Enzyme N6-(dihydrolipoyl)lysine <=> CoA + [Dihydrolipoyllysine-residue succinyltransferase] S-succinyldihydrolipoyllysine (R02570, EC 2.3.1.61). Catalysed by 2-oxoglutarate dehydrogenase E2 component (dihydrolipoamide succinyltransferase): Bcep18194_A4650.
6. Enzyme N6-(dihydrolipoyl)lysine => Enzyme N6-(lipoyl)lysine. Enzyme N6-(dihydrolipoyl)lysine + NAD+ <=> Enzyme N6-(lipoyl)lysine + NADH + H+ (R07618, EC 1.8.1.4). Catalysed by dihydrolipoyl dehydrogenase: Bcep18194_A4363, Bcep18194_A4651, Bcep18194_A5441.
7. Succinyl-CoA <=> Succinate. ATP + Succinate + CoA <=> ADP + Orthophosphate + Succinyl-CoA (R00405, EC 6.2.1.5). Catalysed by succinyl-CoA synthetase alpha subunit: Bcep18194_A5975; succinyl-CoA synthetase beta subunit: Bcep18194_A5976. Alternatively: Succinyl-CoA + Acetate <=> Acetyl-CoA + Succinate (R10343, EC 2.8.3.18). Catalysed by succinyl-CoA:acetate CoA-transferase: Bcep18194_B1909.
8. Succinate <=> Fumarate. Quinone + Succinate <=> Hydroquinone + Fumarate (R02164, EC 1.3.5.1). Catalysed by succinate dehydrogenase flavoprotein subunit: Bcep18194_B2150; succinate dehydrogenase iron-sulfur subunit: Bcep18194_B2149; succinate dehydrogenase cytochrome b subunit: Bcep18194_B2152; succinate dehydrogenase membrane anchor subunit: Bcep18194_B2151.
9. Fumarate <=> (S)-Malate. (S)-Malate <=> Fumarate + H2O (R01082, EC 4.2.1.2). Catalysed by fumarate hydratase, class I: Bcep18194_A5523; fumarate hydratase, class II: Bcep18194_A4203.
10. (S)-Malate => Oxaloacetate. (S)-Malate + NAD+ <=> Oxaloacetate + NADH + H+ (R00342, EC 1.1.1.37). Catalysed by malate dehydrogenase: Bcep18194_B2154. Alternatively: (S)-Malate + Quinone <=> Oxaloacetate + Hydroquinone (R00361, EC 1.1.5.4). Catalysed by malate dehydrogenase (quinone): Bcep18194_B2950.

## Methylcitrate cycle (module M00982, complete in this genome)
1. Oxaloacetate + Propanoyl-CoA <=> 2-Methylcitrate. 2-Methylcitrate + CoA <=> Propanoyl-CoA + Oxaloacetate + H2O (R00931, EC 2.3.3.5). Catalysed by 2-methylcitrate synthase: Bcep18194_B0142.
2. 2-Methylcitrate => 2-Methyl-trans-aconitate. 2-Methylcitrate <=> 2-Methyl-trans-aconitate + H2O (R11263, EC 4.2.1.117). Catalysed by 2-methylcitrate dehydratase (2-methyl-trans-aconitate forming): Bcep18194_B0143.
3. 2-Methyl-trans-aconitate <=> (Z)-But-2-ene-1,2,3-tricarboxylate (R11264, EC 5.3.3.-). Catalysed by 2-methylaconitate isomerase: Bcep18194_B0144.
  Alternative to steps 2-3: 2-Methylcitrate => (Z)-But-2-ene-1,2,3-tricarboxylate. 2-Methylcitrate <=> (Z)-But-2-ene-1,2,3-tricarboxylate + H2O (R04424, EC 4.2.1.79). Catalysed by 2-methylcitrate dehydratase: Bcep18194_B1723, Bcep18194_B2157.
4. (Z)-But-2-ene-1,2,3-tricarboxylate <=> (2S,3R)-3-Hydroxybutane-1,2,3-tricarboxylate. (2S,3R)-3-Hydroxybutane-1,2,3-tricarboxylate <=> (Z)-But-2-ene-1,2,3-tricarboxylate + H2O (R04425, EC 4.2.1.99). Catalysed by aconitate hydratase 2 / 2-methylisocitrate dehydratase: Bcep18194_B1125.
5. (2S,3R)-3-Hydroxybutane-1,2,3-tricarboxylate <=> Succinate. (2S,3R)-3-Hydroxybutane-1,2,3-tricarboxylate <=> Pyruvate + Succinate (R00409, EC 4.1.3.30). Catalysed by isocitrate/methylisocitrate lyase: Bcep18194_A5357, Bcep18194_B0610; methylisocitrate lyase: Bcep18194_B0141.
6. Succinate <=> Fumarate. Reaction R02164 (Bcep18194_B2150, Bcep18194_B2149, Bcep18194_B2152, Bcep18194_B2151), as in step 8 of module M00009.
7. Fumarate <=> (S)-Malate. Reaction R01082 (Bcep18194_A5523, Bcep18194_A4203), as in step 9 of module M00009.
8. (S)-Malate => Oxaloacetate. Reaction R00342 (Bcep18194_B2154), as in step 10 of module M00009. Alternatively: Reaction R00361 (Bcep18194_B2950), as in step 10 of module M00009.

## Glycolysis, core module involving three-carbon compounds (module M00002, complete in this genome)
1. Glycerone phosphate <=> D-Glyceraldehyde 3-phosphate. D-Glyceraldehyde 3-phosphate <=> Glycerone phosphate (R01015, EC 5.3.1.1). Catalysed by triosephosphate isomerase (TIM): Bcep18194_A5579.
2. D-Glyceraldehyde 3-phosphate <=> 3-Phospho-D-glyceroyl phosphate. D-Glyceraldehyde 3-phosphate + Orthophosphate + NAD+ <=> 3-Phospho-D-glyceroyl phosphate + NADH + H+ (R01061, EC 1.2.1.12). Catalysed by glyceraldehyde 3-phosphate dehydrogenase (phosphorylating): Bcep18194_A3723.
3. 3-Phospho-D-glyceroyl phosphate <=> 3-Phospho-D-glycerate. ATP + 3-Phospho-D-glycerate <=> ADP + 3-Phospho-D-glyceroyl phosphate (R01512, EC 2.7.2.3). Catalysed by phosphoglycerate kinase: Bcep18194_A5959.
4. 3-Phospho-D-glycerate <=> 2-Phospho-D-glycerate. 2-Phospho-D-glycerate <=> 3-Phospho-D-glycerate (R01518, EC 5.4.2.11). Catalysed by 2,3-bisphosphoglycerate-dependent phosphoglycerate mutase: Bcep18194_A6186; 2,3-bisphosphoglycerate-dependent phosphoglycerate mutase: Bcep18194_A3771.
5. 2-Phospho-D-glycerate <=> Phosphoenolpyruvate. 2-Phospho-D-glycerate <=> Phosphoenolpyruvate + H2O (R00658, EC 4.2.1.11). Catalysed by enolase 1/2/3: Bcep18194_A5413.
6. Phosphoenolpyruvate => Pyruvate. ATP + Pyruvate <=> ADP + Phosphoenolpyruvate (R00200, EC 2.7.1.40). Catalysed by pyruvate kinase: Bcep18194_A5958.

## Glyoxylate cycle (module M00012, complete in this genome)
1. Acetyl-CoA + Oxaloacetate <=> Citrate. Reaction R00351 (Bcep18194_B1148, Bcep18194_B2147, Bcep18194_B0142), as in step 1 of module M00009.
2. Citrate => cis-Aconitate. Reaction R01325 (Bcep18194_B2158, Bcep18194_B1125), as in step 2 of module M00009.
3. cis-Aconitate => Isocitrate. Reaction R01900 (Bcep18194_B2158, Bcep18194_B1125), as in step 2 of module M00009.
4. Isocitrate => Glyoxylate. Isocitrate <=> Succinate + Glyoxylate (R00479, EC 4.1.3.1). Catalysed by isocitrate/methylisocitrate lyase: Bcep18194_A5357, Bcep18194_B0610.
5. Acetyl-CoA + Glyoxylate <=> (S)-Malate. (S)-Malate + CoA <=> Acetyl-CoA + H2O + Glyoxylate (R00472, EC 2.3.3.9). Catalysed by malate synthase: Bcep18194_A5361, Bcep18194_B0029.
6. (S)-Malate <=> Oxaloacetate. Reaction R00342 (Bcep18194_B2154), as in step 10 of module M00009.

## Entner-Doudoroff pathway, glucose-6P => glyceraldehyde-3P + pyruvate (module M00008, complete in this genome)
1. beta-D-Glucose 6-phosphate => D-Glucono-1,5-lactone 6-phosphate. Reaction R02736 (Bcep18194_A4070, Bcep18194_B0242), as in step 1 of module M00004.
2. D-Glucono-1,5-lactone 6-phosphate => 6-Phospho-D-gluconate. Reaction R02035 (Bcep18194_A4069, Bcep18194_A5499, Bcep18194_A5664), as in step 2 of module M00004.
3. 6-Phospho-D-gluconate => 2-Dehydro-3-deoxy-6-phospho-D-gluconate. 6-Phospho-D-gluconate <=> 2-Dehydro-3-deoxy-6-phospho-D-gluconate + H2O (R02036, EC 4.2.1.12). Catalysed by phosphogluconate dehydratase: Bcep18194_A3746.
4. 2-Dehydro-3-deoxy-6-phospho-D-gluconate <=> D-Glyceraldehyde 3-phosphate + Pyruvate (R05605, EC 4.1.2.14). Catalysed by 2-dehydro-3-deoxyphosphogluconate aldolase / (4S)-4-hydroxy-2-oxoglutarate aldolase: Bcep18194_A3747.

## Glycine cleavage system (module M00621, complete in this genome)
1. Glycine + Lipoylprotein <=> [Protein]-S8-aminomethyldihydrolipoyllysine + CO2 (R03425, EC 1.4.4.2). Catalysed by glycine cleavage system P protein (glycine dehydrogenase): Bcep18194_A3323.
2. [Protein]-S8-aminomethyldihydrolipoyllysine + Tetrahydrofolate <=> Dihydrolipoylprotein + 5,10-Methylenetetrahydrofolate + Ammonia (R04125, EC 2.1.2.10). Catalysed by glycine cleavage system T protein (aminomethyltransferase): Bcep18194_A3325.
3. Dihydrolipoylprotein => Lipoylprotein. Dihydrolipoylprotein + NAD+ <=> Lipoylprotein + NADH + H+ (R03815, EC 1.8.1.4). Catalysed by dihydrolipoyl dehydrogenase: Bcep18194_A4363, Bcep18194_A4651, Bcep18194_A5441.
4. From the substrate of step 2: Glycine + Tetrahydrofolate => Ammonia + 5,10-Methylenetetrahydrofolate. Glycine + Tetrahydrofolate + NAD+ <=> 5,10-Methylenetetrahydrofolate + Ammonia + CO2 + NADH + H+ (R01221, EC 1.4.1.27). Catalysed by glycine cleavage system P protein (glycine dehydrogenase): Bcep18194_A3323; dihydrolipoyl dehydrogenase: Bcep18194_A4363, Bcep18194_A4651, Bcep18194_A5441; glycine cleavage system T protein (aminomethyltransferase): Bcep18194_A3325; glycine cleavage system H protein: Bcep18194_A3324.

## Serine biosynthesis, glycerate-3P => serine (module M00020, complete in this genome)
1. 3-Phospho-D-glycerate => 3-Phosphonooxypyruvate. 3-Phospho-D-glycerate + NAD+ <=> 3-Phosphonooxypyruvate + NADH + H+ (R01513, EC 1.1.1.95). Catalysed by D-3-phosphoglycerate dehydrogenase / 2-oxoglutarate reductase: Bcep18194_A6483, Bcep18194_B0965, Bcep18194_B1312.
2. 3-Phosphonooxypyruvate => O-Phospho-L-serine. O-Phospho-L-serine + 2-Oxoglutarate <=> 3-Phosphonooxypyruvate + L-Glutamate (R04173, EC 2.6.1.52). Catalysed by phosphoserine aminotransferase: Bcep18194_A4155.
3. O-Phospho-L-serine => L-Serine. O-Phospho-L-serine + H2O <=> L-Serine + Orthophosphate (R00582, EC 3.1.3.3). Catalysed by phosphoserine phosphatase: Bcep18194_A5077.

## Cysteine biosynthesis, serine => cysteine (module M00021, complete in this genome)
1. L-Serine => O-Acetyl-L-serine. L-Serine + Acetyl-CoA <=> O-Acetyl-L-serine + CoA (R00586, EC 2.3.1.30). Catalysed by serine O-acetyltransferase: Bcep18194_A5389, Bcep18194_B2625, Bcep18194_B3134.
2. O-Acetyl-L-serine + Hydrogen sulfide => L-Cysteine. O-Acetyl-L-serine + Hydrogen sulfide <=> L-Cysteine + Acetate (R00897, EC 2.5.1.47). Catalysed by cysteine synthase: Bcep18194_A5010.

## Phosphate acetyltransferase-acetate kinase pathway, acetyl-CoA => acetate (module M00579, complete in this genome)
1. Acetyl-CoA <=> Acetyl phosphate. Acetyl-CoA + Orthophosphate <=> CoA + Acetyl phosphate (R00230, EC 2.3.1.8). Catalysed by phosphate acetyltransferase: Bcep18194_B1994, Bcep18194_B2634.
2. Acetyl phosphate <=> Acetate. ATP + Acetate <=> ADP + Acetyl phosphate (R00315, EC 2.7.2.1). Catalysed by acetate kinase: Bcep18194_B2633.

## Reductive pentose phosphate cycle (Calvin cycle) (module M00165, partly present)
1. CO2 + D-Ribulose 1,5-bisphosphate => 3-Phospho-D-glycerate. Reaction R00024. No gene is listed for this step.
2. 3-Phospho-D-glycerate <=> 3-Phospho-D-glyceroyl phosphate. Reaction R01512 (Bcep18194_A5959), as in step 3 of module M00002.
3. 3-Phospho-D-glyceroyl phosphate <=> D-Glyceraldehyde 3-phosphate. Reaction R01061 (Bcep18194_A3723), as in step 2 of module M00002.
4. D-Glyceraldehyde 3-phosphate <=> Glycerone phosphate. Reaction R01015 (Bcep18194_A5579), as in step 1 of module M00002.
5. D-Glyceraldehyde 3-phosphate + Glycerone phosphate <=> D-Fructose 1,6-bisphosphate. D-Fructose 1,6-bisphosphate <=> Glycerone phosphate + D-Glyceraldehyde 3-phosphate (R01068, EC 4.1.2.13). Catalysed by fructose-bisphosphate aldolase, class I: Bcep18194_B0565; fructose-bisphosphate aldolase, class II: Bcep18194_A5957.
6. D-Fructose 1,6-bisphosphate => D-Fructose 6-phosphate. D-Fructose 1,6-bisphosphate + H2O <=> D-Fructose 6-phosphate + Orthophosphate (R00762, EC 3.1.3.11). Catalysed by fructose-1,6-bisphosphatase I: Bcep18194_A4125.
7. D-Fructose 6-phosphate + D-Glyceraldehyde 3-phosphate <=> D-Erythrose 4-phosphate + D-Xylulose 5-phosphate. Reaction R01067 (Bcep18194_A3722), as in step 8 of module M00004.
8. D-Erythrose 4-phosphate + Glycerone phosphate => Sedoheptulose 1,7-bisphosphate. Sedoheptulose 1,7-bisphosphate <=> Glycerone phosphate + D-Erythrose 4-phosphate (R01829, EC 4.1.2.13). Catalysed by fructose-bisphosphate aldolase, class I: Bcep18194_B0565; fructose-bisphosphate aldolase, class II: Bcep18194_A5957.
9. From the product of step 7: D-Erythrose 4-phosphate + D-Fructose 6-phosphate <=> Sedoheptulose 7-phosphate + D-Glyceraldehyde 3-phosphate. Reaction R08575 (Bcep18194_A5677), as in step 7 of module M00004.
10. From the product of step 8: Sedoheptulose 1,7-bisphosphate => Sedoheptulose 7-phosphate. Reaction R01845. No gene is listed for this step.
11. Sedoheptulose 7-phosphate + D-Glyceraldehyde 3-phosphate <=> D-Ribose 5-phosphate + D-Xylulose 5-phosphate. Reaction R01641 (Bcep18194_A3722), as in step 6 of module M00004.
12. D-Ribose 5-phosphate <=> D-Ribulose 5-phosphate. Reaction R01056 (Bcep18194_A4691), as in step 5 of module M00004.
13. From the product of step 11: D-Xylulose 5-phosphate <=> D-Ribulose 5-phosphate. Reaction R01529 (Bcep18194_A3623), as in step 4 of module M00004.
14. D-Ribulose 5-phosphate => D-Ribulose 1,5-bisphosphate. Reaction R01523. No gene is listed for this step.

## Reductive citrate cycle (Arnon-Buchanan cycle) (module M00173, partly present)
1. Acetyl-CoA <=> Pyruvate. Reaction R01196 or R10866. No gene is listed for this step.
2. Pyruvate => Phosphoenolpyruvate. ATP + Pyruvate + H2O <=> AMP + Phosphoenolpyruvate + Orthophosphate (R00199, EC 2.7.9.2). Catalysed by pyruvate, water dikinase: Bcep18194_A5312.
3. Phosphoenolpyruvate => Oxaloacetate. Orthophosphate + Oxaloacetate <=> H2O + Phosphoenolpyruvate + CO2 (R00345, EC 4.1.1.31). Catalysed by phosphoenolpyruvate carboxylase: Bcep18194_A5753.
  Alternative to steps 2-3: Pyruvate => Oxaloacetate. ATP + Pyruvate + HCO3- <=> ADP + Orthophosphate + Oxaloacetate (R00344, EC 6.4.1.1). Catalysed by pyruvate carboxylase: Bcep18194_C7328.
4. Oxaloacetate <=> (S)-Malate. Reaction R00342 (Bcep18194_B2154), as in step 10 of module M00009.
5. (S)-Malate <=> Fumarate. Reaction R01082 (Bcep18194_A5523, Bcep18194_A4203), as in step 9 of module M00009.
6. Fumarate <=> Succinate. Reaction R02164 (Bcep18194_B2150, Bcep18194_B2149, Bcep18194_B2152, Bcep18194_B2151), as in step 8 of module M00009.
7. Succinate <=> Succinyl-CoA. Reaction R00405 (Bcep18194_A5975, Bcep18194_A5976), as in step 7 of module M00009.
8. Succinyl-CoA <=> 2-Oxoglutarate. Reaction R01197. No gene is listed for this step.
9. 2-Oxoglutarate <=> Isocitrate. Reaction R00267 (Bcep18194_A5855, Bcep18194_A5856), as in step 3 of module M00009.
10. Isocitrate => cis-Aconitate. Reaction R01900 (Bcep18194_B2158, Bcep18194_B1125), as in step 2 of module M00009.
11. cis-Aconitate => Citrate. Reaction R01325 (Bcep18194_B2158, Bcep18194_B1125), as in step 2 of module M00009.
12. Citrate => (3S)-Citryl-CoA. Reaction R01322. No gene is listed for this step.
13. (3S)-Citryl-CoA => Oxaloacetate + Acetyl-CoA. Reaction R00354. No gene is listed for this step.

## Photorespiration (module M00532, partly present)
1. D-Ribulose 1,5-bisphosphate => 2-Phosphoglycolate + 3-Phospho-D-glycerate. Reaction R03140. No gene is listed for this step.
2. 2-Phosphoglycolate => Glycolate. Reaction R01334. No gene is listed for this step.
3. Glycolate + Oxygen => Glyoxylate + Hydrogen peroxide. Reaction R00475. No gene is listed for this step.
4. Hydrogen peroxide => Oxygen. 2 Hydrogen peroxide <=> Oxygen + 2 H2O (R00009, EC 1.11.1.6). Catalysed by catalase: Bcep18194_A3196, Bcep18194_B2194, Bcep18194_C7513.
5. From the product of step 3: Glyoxylate + L-Glutamate => 2-Oxoglutarate + Glycine. Glycine + 2-Oxoglutarate <=> Glyoxylate + L-Glutamate (R00372, EC 2.6.1.44). Catalysed by alanine-glyoxylate transaminase / serine-glyoxylate transaminase / serine-pyruvate transaminase: Bcep18194_B3022.
  Alternative to step 5: Glyoxylate => Glycine. L-Alanine + Glyoxylate <=> Pyruvate + Glycine (R00369, EC 2.6.1.44). Catalysed by alanine-glyoxylate transaminase / serine-glyoxylate transaminase / serine-pyruvate transaminase: Bcep18194_B3022.
6. Glycine => L-Serine. 5,10-Methylenetetrahydrofolate + Glycine + H2O <=> Tetrahydrofolate + L-Serine (R00945, EC 2.1.2.1). Catalysed by glycine hydroxymethyltransferase: Bcep18194_A3895, Bcep18194_B0571, Bcep18194_B2754.
7. L-Serine + Glyoxylate <=> Hydroxypyruvate + Glycine (R00588, EC 2.6.1.45). Catalysed by alanine-glyoxylate transaminase / serine-glyoxylate transaminase / serine-pyruvate transaminase: Bcep18194_B3022.
8. Hydroxypyruvate => D-Glycerate. D-Glycerate + NAD+ <=> Hydroxypyruvate + NADH + H+ (R01388, EC 1.1.1.29). Catalysed by glycerate dehydrogenase: Bcep18194_A4851.
9. D-Glycerate => 3-Phospho-D-glycerate. Reaction R01514. No gene is listed for this step.
10. From the product of step 7: Glycine => Ammonia. Reaction R01221 (Bcep18194_A3323, Bcep18194_A4363, Bcep18194_A4651, Bcep18194_A5441, Bcep18194_A3325, Bcep18194_A3324), as in step 4 of module M00621.

## Further reactions
  Acetyl-CoA => Malonyl-CoA. ATP + Acetyl-CoA + HCO3- <=> ADP + Orthophosphate + Malonyl-CoA (R00742, EC 6.4.1.2). Catalysed by acetyl-CoA carboxylase, biotin carboxylase subunit: Bcep18194_A3687, Bcep18194_A6282; acetyl-CoA carboxylase carboxyl transferase subunit alpha: Bcep18194_A5382; acetyl-CoA carboxylase carboxyl transferase subunit beta: Bcep18194_B2122; acetyl-CoA carboxylase biotin carboxyl carrier protein: Bcep18194_A3688, Bcep18194_A6281.
  3-Hydroxypropionyl-CoA => Propenoyl-CoA. 3-Hydroxypropionyl-CoA <=> Propenoyl-CoA + H2O (R03045, EC 4.2.1.17). Catalysed by 3-hydroxyacyl-CoA dehydrogenase / enoyl-CoA hydratase / 3-hydroxybutyryl-CoA epimerase: Bcep18194_C7186.
  Crotonoyl-CoA <=> (S)-3-Hydroxybutanoyl-CoA. (S)-3-Hydroxybutanoyl-CoA <=> Crotonoyl-CoA + H2O (R03026, EC 4.2.1.17). Catalysed by 3-hydroxyacyl-CoA dehydrogenase / enoyl-CoA hydratase / 3-hydroxybutyryl-CoA epimerase: Bcep18194_C7186.
  (S)-3-Hydroxybutanoyl-CoA <=> Acetoacetyl-CoA. (S)-3-Hydroxybutanoyl-CoA + NAD+ <=> Acetoacetyl-CoA + NADH + H+ (R01975, EC 1.1.1.35). Catalysed by 3-hydroxyacyl-CoA dehydrogenase / enoyl-CoA hydratase / 3-hydroxybutyryl-CoA epimerase: Bcep18194_C7186; 3-hydroxyacyl-CoA dehydrogenase: Bcep18194_A5207, Bcep18194_A6047, Bcep18194_A6221.
  Acetoacetyl-CoA <=> Acetyl-CoA. 2 Acetyl-CoA <=> CoA + Acetoacetyl-CoA (R00238, EC 2.3.1.9). Catalysed by acetyl-CoA C-acetyltransferase: Bcep18194_A5080, Bcep18194_A5091, Bcep18194_A5205, Bcep18194_A6102, Bcep18194_B1439, Bcep18194_B1445, Bcep18194_B3098, Bcep18194_C6652, Bcep18194_C6874, Bcep18194_C7151, Bcep18194_C7185, Bcep18194_C7332, Bcep18194_C7559.
  Acetoacetyl-CoA <=> (R)-3-Hydroxybutanoyl-CoA. (R)-3-Hydroxybutanoyl-CoA + NADP+ <=> Acetoacetyl-CoA + NADPH + H+ (R01977, EC 1.1.1.36). Catalysed by acetoacetyl-CoA reductase: Bcep18194_A5090, Bcep18194_A6101.
  alpha-D-Glucose => alpha-D-Glucose 6-phosphate. ATP + alpha-D-Glucose <=> ADP + alpha-D-Glucose 6-phosphate (R01786, EC 2.7.1.2). Catalysed by glucokinase: Bcep18194_A4068.
  Acetate => Acetyl-CoA. ATP + Acetate + CoA <=> AMP + Diphosphate + Acetyl-CoA (R00235, EC 6.2.1.1). Catalysed by acetyl-CoA synthetase: Bcep18194_A4459, Bcep18194_A5520, Bcep18194_B0715, Bcep18194_C6650, Bcep18194_C7155, Bcep18194_C7333.
  10-Formyltetrahydrofolate => 5,10-Methenyltetrahydrofolate. 5,10-Methenyltetrahydrofolate + H2O <=> 10-Formyltetrahydrofolate + H+ (R01655, EC 3.5.4.9). Catalysed by methylenetetrahydrofolate dehydrogenase (NADP+) / methenyltetrahydrofolate cyclohydrolase: Bcep18194_A5446.
  5,10-Methenyltetrahydrofolate => 5,10-Methylenetetrahydrofolate. 5,10-Methylenetetrahydrofolate + NADP+ <=> 5,10-Methenyltetrahydrofolate + NADPH (R01220, EC 1.5.1.5). Catalysed by methylenetetrahydrofolate dehydrogenase (NADP+) / methenyltetrahydrofolate cyclohydrolase: Bcep18194_A5446.
  5,10-Methylenetetrahydrofolate => 5-Methyltetrahydrofolate. 5-Methyltetrahydrofolate + NAD+ <=> 5,10-Methylenetetrahydrofolate + NADH + H+ (R07168, EC 1.5.1.54). Catalysed by methylenetetrahydrofolate reductase (NADH): Bcep18194_A3377.
  3-Oxopropanoate => Acetyl-CoA. 3-Oxopropanoate + CoA + NAD+ <=> Acetyl-CoA + CO2 + NADH + H+ (R00705, EC 1.2.1.18, 1.2.1.27). Catalysed by malonate-semialdehyde dehydrogenase (acetylating) / methylmalonate-semialdehyde dehydrogenase: Bcep18194_A4576, Bcep18194_B0716, Bcep18194_B1697, Bcep18194_B2033.
  3-Oxopropanoate => Acetyl-CoA. 3-Oxopropanoate + CoA + NADP+ <=> Acetyl-CoA + CO2 + NADPH + H+ (R00706, EC 1.2.1.18). Catalysed by malonate-semialdehyde dehydrogenase (acetylating) / methylmalonate-semialdehyde dehydrogenase: Bcep18194_A4576, Bcep18194_B0716, Bcep18194_B1697, Bcep18194_B2033.
  2-Dehydro-3-deoxy-D-gluconate => 2-Dehydro-3-deoxy-6-phospho-D-gluconate. ATP + 2-Dehydro-3-deoxy-D-gluconate <=> ADP + 2-Dehydro-3-deoxy-6-phospho-D-gluconate (R01541, EC 2.7.1.45). Catalysed by 2-dehydro-3-deoxygluconokinase: Bcep18194_A5029, Bcep18194_A5081.
  Glycerone => Glycerone phosphate. ATP + Glycerone <=> ADP + Glycerone phosphate (R01011, EC 2.7.1.29). Catalysed by triose/dihydroxyacetone kinase / FAD-AMP lyase (cyclizing): Bcep18194_C7717.
  (S)-Malate <=> Pyruvate + CO2. (S)-Malate + NADP+ <=> Pyruvate + CO2 + NADPH + H+ (R00216, EC 1.1.1.40). Catalysed by malate dehydrogenase (oxaloacetate-decarboxylating)(NADP+): Bcep18194_A3417, Bcep18194_A3713, Bcep18194_B2662.
  D-Ribose 5-phosphate <=> 5-Phospho-alpha-D-ribose 1-diphosphate. ATP + D-Ribose 5-phosphate <=> AMP + 5-Phospho-alpha-D-ribose 1-diphosphate (R01049, EC 2.7.6.1). Catalysed by ribose-phosphate pyrophosphokinase: Bcep18194_A6132.
  2-Oxoglutarate <=> L-Glutamate. L-Glutamate + NADP+ + H2O <=> 2-Oxoglutarate + Ammonia + NADPH + H+ (R00248, EC 1.4.1.3). Catalysed by glutamate dehydrogenase (NAD(P)+): Bcep18194_A3754.
  Pyruvate => Acetyl-CoA. Pyruvate + CoA + NAD+ <=> Acetyl-CoA + CO2 + NADH + H+ (R00209, EC 1.2.1.104). Catalysed by pyruvate dehydrogenase E1 component: Bcep18194_A5443, Bcep18194_B1007; dihydrolipoyl dehydrogenase: Bcep18194_A4363, Bcep18194_A4651, Bcep18194_A5441; pyruvate dehydrogenase E2 component (dihydrolipoyllysine-residue acetyltransferase): Bcep18194_A5138, Bcep18194_A5442.
  Crotonoyl-CoA => Butanoyl-CoA. Butanoyl-CoA + NAD+ <=> Crotonoyl-CoA + NADH + H+ (R01171, EC 1.3.1.44). Catalysed by enoyl-[acyl-carrier protein] reductase / trans-2-enoyl-CoA reductase (NAD+): Bcep18194_B0197.
  (S)-3-Hydroxybutanoyl-CoA <=> Acetoacetyl-CoA. (S)-3-Hydroxybutanoyl-CoA + NADP+ <=> Acetoacetyl-CoA + NADPH + H+ (R01976, EC 1.1.1.157). Catalysed by 3-hydroxybutyryl-CoA dehydrogenase: Bcep18194_B1317, Bcep18194_B2488, Bcep18194_C6875.
  D-Glyceraldehyde 3-phosphate => 3-Phospho-D-glycerate. D-Glyceraldehyde 3-phosphate + NADP+ + H2O <=> 3-Phospho-D-glycerate + NADPH + H+ (R01058, EC 1.2.1.9). Catalysed by glyceraldehyde-3-phosphate dehydrogenase (NADP+): Bcep18194_B2693.
  2-Oxoglutarate => Succinyl-CoA. 2-Oxoglutarate + CoA + NAD+ <=> Succinyl-CoA + CO2 + NADH + H+ (R08549, EC 1.2.1.105). Catalysed by 2-oxoglutarate dehydrogenase E1 component: Bcep18194_A4649; dihydrolipoyl dehydrogenase: Bcep18194_A4363, Bcep18194_A4651, Bcep18194_A5441; 2-oxoglutarate dehydrogenase E2 component (dihydrolipoamide succinyltransferase): Bcep18194_A4650.
  alpha-D-Glucose 6-phosphate <=> beta-D-Fructose 6-phosphate (R02740, EC 5.3.1.9). Catalysed by glucose-6-phosphate isomerase: Bcep18194_A5218.
  L-Serine => Ammonia + Pyruvate. L-Serine <=> Pyruvate + Ammonia (R00220, EC 4.3.1.17, 4.3.1.19). Catalysed by L-serine dehydratase: Bcep18194_A3321, Bcep18194_B0485; threonine dehydratase: Bcep18194_A5257, Bcep18194_A6064; L-serine/L-threonine ammonia-lyase: Bcep18194_A4400.
  Formate => CO2. Formate + NAD+ <=> H+ + CO2 + NADH (R00519, EC 1.17.1.9). Catalysed by formate dehydrogenase: Bcep18194_C7007; formate dehydrogenase major subunit: Bcep18194_A4144, Bcep18194_B2100, Bcep18194_B2101; formate dehydrogenase iron-sulfur subunit: Bcep18194_A4145, Bcep18194_B2099; formate dehydrogenase subunit delta: Bcep18194_A4143; formate dehydrogenase subunit gamma: Bcep18194_A4146, Bcep18194_B2098.
  D-Gluconic acid => 6-Phospho-D-gluconate. ATP + D-Gluconic acid <=> ADP + 6-Phospho-D-gluconate (R01737, EC 2.7.1.12). Catalysed by gluconokinase: Bcep18194_A3749.
  Formaldehyde => Formate. S-Formylglutathione + H2O <=> Formate + Glutathione (R00527, EC 3.1.2.12). Catalysed by S-formylglutathione hydrolase: Bcep18194_A5934.
  Formaldehyde => Formate. Formaldehyde + NAD+ + H2O <=> Formate + NADH + H+ (R00604, EC 1.2.1.46). Catalysed by glutathione-independent formaldehyde dehydrogenase: Bcep18194_B0564.
  Formaldehyde => Formate. S-(Hydroxymethyl)glutathione + NAD+ <=> S-Formylglutathione + NADH + H+ (R06983, EC 1.1.1.284). Catalysed by S-(hydroxymethyl)glutathione dehydrogenase / alcohol dehydrogenase: Bcep18194_A5935.
  Formaldehyde => 5,10-Methylenetetrahydromethanopterin. 5,6,7,8-Tetrahydromethanopterin + Formaldehyde <=> 5,10-Methylenetetrahydromethanopterin + H2O (R08058, EC 4.2.1.147). Catalysed by 5,6,7,8-tetrahydromethanopterin hydro-lyase: Bcep18194_B2825.

## Modules complete in this genome
  Serine biosynthesis, glycerate-3P => serine (M00020)
  Cysteine biosynthesis, serine => cysteine (M00021)
  Citrate cycle, first carbon oxidation, oxaloacetate => 2-oxoglutarate (M00010)
  Citrate cycle, second carbon oxidation, 2-oxoglutarate => oxaloacetate (M00011)
  Glyoxylate cycle (M00012)
  Glycolysis, core module involving three-carbon compounds (M00002)
  Pentose phosphate pathway (Pentose phosphate cycle) (M00004)
  PRPP biosynthesis, ribose-5P => PRPP (M00005)
  Pentose phosphate pathway, oxidative phase, glucose-6P => ribulose-5P (M00006)
  Pentose phosphate pathway, non-oxidative phase, fructose-6P => ribose-5P (M00007)
  Entner-Doudoroff pathway, glucose-6P => glyceraldehyde-3P + pyruvate (M00008)
  Citrate cycle (TCA cycle, Krebs cycle) (M00009)
  Glycine cleavage system (M00621)
  Phosphate acetyltransferase-acetate kinase pathway, acetyl-CoA => acetate (M00579)
  CAM (Crassulacean acid metabolism), dark (M00168)
  Pyruvate oxidation, pyruvate => acetyl-CoA (M00307)
  Methylcitrate cycle (M00982)
